A KEGG organism pathway
Organism: Chlamydia trachomatis D/SotonD5 (Prokaryotes > Bacteria > Chlamydiota > Chlamydia)
Projected from a reference pathway through KEGG orthologs, so not all of it need apply to this organism.

Genes
- SOTOND5_00797: transcription-repair coupling factor [K03723; EC 5.6.2.4]
- SOTOND5_00348: excinuclease ABC subunit A [K03701]
- SOTOND5_00620: excinuclease ABC subunit B [K03702]
- SOTOND5_00843: excinuclease ABC subunit C [K03703]
- SOTOND5_00644: DNA-dependent helicase II [K03657; EC 5.6.2.4]
- SOTOND5_00150: NAD-dependent DNA ligase LigA [K01972; EC 6.5.1.2]

Name of this pathway: Nucleotide excision repair - Chlamydia trachomatis D/SotonD5
KEGG pathway ctro03420
Class: Genetic Information Processing > Replication and repair
